One subsystem of blankName (QuantitativeBiology/ai-hackathon-humangem), a genome-scale metabolic model of Homo sapiens: 66 reactions and 68 genes.

- 2 H+ + O2 + testosterone => 19-hydroxytestosterone + H2O in the cytosol. MAR02029 (EC 1.14.14.1), encoded by CYP3A43 or CYP2D6 or CYP3A5 or CYP2C18 or CYP2E1 or CYP2J2 or CYP19A1 or CYP1B1 or CYP2C9 or CYP2C8 or CYP1A1 or CYP1A2 or CYP4B1 or CYP2U1 or CYP3A4 or CYP3A7 or CYP2C19 or CYP2S1 or CYP4F11 or CYP4Z1 or CYP4F12 or CYP4X1 or CYP4F8 or CYP2B6 or CYP2F1 or CYP2A13 or CYP2A7 or CYP2A6.
- 19-hydroxytestosterone + 2 H+ + O2 => 19-oxo-testosterone + 2 H2O in the cytosol. MAR02030 (EC 1.14.14.1), encoded by CYP3A43 or CYP2D6 or CYP3A5 or CYP2C18 or CYP2E1 or CYP2J2 or CYP19A1 or CYP1B1 or CYP2C9 or CYP2C8 or CYP1A1 or CYP1A2 or CYP4B1 or CYP2U1 or CYP3A4 or CYP3A7 or CYP2C19 or CYP2S1 or CYP4F11 or CYP4Z1 or CYP4F12 or CYP4X1 or CYP4F8 or CYP2B6 or CYP2F1 or CYP2A13 or CYP2A7 or CYP2A6.
- 19-oxo-testosterone + NADPH + O2 => estradiol-17beta + formate + H2O + NADP+ in the cytosol. MAR02031 (EC 1.14.14.1), encoded by CYP3A43 or CYP2D6 or CYP3A5 or CYP2C18 or CYP2E1 or CYP2J2 or CYP19A1 or CYP1B1 or CYP2C9 or CYP2C8 or CYP1A1 or CYP1A2 or CYP4B1 or CYP2U1 or CYP3A4 or CYP3A7 or CYP2C19 or CYP2S1 or CYP4F11 or CYP4Z1 or CYP4F12 or CYP4X1 or CYP4F8 or CYP2B6 or CYP2F1 or CYP2A13 or CYP2A7 or CYP2A6.
- estradiol-17beta + H+ + NADPH + O2 => 2-hydroxyestradiol-17beta + H2O + NADP+ in the cytosol. MAR02042 (EC 1.14.14.1), encoded by CYP3A43 or CYP2D6 or CYP3A5 or CYP2C18 or CYP2E1 or CYP2J2 or CYP19A1 or CYP1B1 or CYP2C9 or CYP2C8 or CYP1A1 or CYP1A2 or CYP4B1 or CYP2U1 or CYP3A4 or CYP3A7 or CYP2C19 or CYP2S1 or CYP4F11 or CYP4Z1 or CYP4F12 or CYP4X1 or CYP4F8 or CYP2B6 or CYP2F1 or CYP2A13 or CYP2A7 or CYP2A6. PMID 9380738.
- 2-hydroxy-3-methoxy-17beta-estradiol + H+ + SAH <=> 2-hydroxyestradiol-17beta + SAM in the cytosol. MAR02044 (EC 2.1.1.6), encoded by COMT or LRRC51. PMID 9380738, 11559542, 9380738, 11559542, 11559542, 9380738, 9380738, 11559542.
- 2-hydroxyestradiol-17beta + SAM <=> 2-methoxyestradiol-17beta + H+ + SAH in the cytosol. MAR02045 (EC 2.1.1.6), encoded by COMT or LRRC51. PMID 11559542.
- 17beta-estradiol-2,3-semiquinone + 2 H2O <=> 2-hydroxyestradiol-17beta + H+ + H2O2 in the cytosol. MAR02099 (EC 1.11.1.7, 1.11.1.8, 1.11.2.2), encoded by MPO or TPO or PRDX6 or EPX or LPO.
- estradiol-17beta + H+ + NADPH + O2 => 4-hydroxy-17beta-estradiol + H2O + NADP+ in the cytosol. MAR02046 (EC 1.14.13.67), encoded by CYP3A4. PMID 1449532, 9380738, 9380738, 1449532, 1449532, 9380738, 9380738, 1449532.
- 4-hydroxy-17beta-estradiol + SAM <=> 4-methoxy-17beta-estradiol + H+ + SAH in the cytosol. MAR02048 (EC 2.1.1.6), encoded by COMT or LRRC51. PMID 9380738, 11559542, 11559542, 11559542, 11559542, 9380738, 9380738, 9380738.
- 17beta-estradiol-3,4-semiquinone + 2 H2O <=> 4-hydroxy-17beta-estradiol + H2O2 in the cytosol. MAR02088 (EC 1.11.1.7, 1.11.1.8, 1.11.2.2), encoded by MPO or TPO or PRDX6 or EPX or LPO.
- 4-androstene-3,17-dione + 2 H+ + O2 => 19-hydroxyandrostenedione + H2O in the cytosol. 19-hydroxyandrostenedione,NADPH---hemoprotein reductase:oxygen 19-oxidoreductase (EC 1.14.14.1), encoded by CYP3A43 or CYP2D6 or CYP3A5 or CYP2C18 or CYP2E1 or CYP2J2 or CYP19A1 or CYP1B1 or CYP2C9 or CYP2C8 or CYP1A1 or CYP1A2 or CYP4B1 or CYP2U1 or CYP3A4 or CYP3A7 or CYP2C19 or CYP2S1 or CYP4F11 or CYP4Z1 or CYP4F12 or CYP4X1 or CYP4F8 or CYP2B6 or CYP2F1 or CYP2A13 or CYP2A7 or CYP2A6.
- 19-hydroxyandrostenedione + 2 H+ + O2 => 19-oxoandrostenedione + 2 H2O in the cytosol. MAR02033 (EC 1.14.14.1), encoded by CYP3A43 or CYP2D6 or CYP3A5 or CYP2C18 or CYP2E1 or CYP2J2 or CYP19A1 or CYP1B1 or CYP2C9 or CYP2C8 or CYP1A1 or CYP1A2 or CYP4B1 or CYP2U1 or CYP3A4 or CYP3A7 or CYP2C19 or CYP2S1 or CYP4F11 or CYP4Z1 or CYP4F12 or CYP4X1 or CYP4F8 or CYP2B6 or CYP2F1 or CYP2A13 or CYP2A7 or CYP2A6.
- 19-oxoandrostenedione + NADPH + O2 => estrone + formate + H2O + NADP+ in the cytosol. 19-oxoandrostenedione,NADPH---hemoprotein reductase:oxygen oxidoreductase (aromatizing, formate-forming) (EC 1.14.14.1), encoded by CYP3A43 or CYP2D6 or CYP3A5 or CYP2C18 or CYP2E1 or CYP2J2 or CYP19A1 or CYP1B1 or CYP2C9 or CYP2C8 or CYP1A1 or CYP1A2 or CYP4B1 or CYP2U1 or CYP3A4 or CYP3A7 or CYP2C19 or CYP2S1 or CYP4F11 or CYP4Z1 or CYP4F12 or CYP4X1 or CYP4F8 or CYP2B6 or CYP2F1 or CYP2A13 or CYP2A7 or CYP2A6.
- estrone + H+ + NADPH => estradiol-17beta + NADP+ in the cytosol. Estradiol-17beta:NADP+ 17-oxidoreductase (EC 1.1.1.62), encoded by HSD17B6 or HSD17B2 or HSD17B1 or HSD17B7 or HSD17B12 or HSD17B11 or HSD17B8. PMID 19027824.
- estrone + PAPS => estrone 3-sulfate + H+ + PAP in the cytosol. 3'-Phosphoadenylylsulfate:estrone 3-sulfotransferase (EC 2.8.2.4), encoded by SULT1E1 or SULT1A1 or SULT1A3.
- estrone 3-sulfate + H2O => estrone + H+ + sulfate in the cytosol. Estrone 3-sulfate sulfohydrolase (EC 3.1.6.1, 3.1.6.2), encoded by ARSD or STS or ARSL.
- estrone + H+ + NADPH + O2 => 4-hydroxyestrone + H2O + NADP+ in the cytosol. MAR02049 (EC 1.14.13.67), encoded by CYP3A4. PMID 9380738, 1449532, 9380738, 9380738, 9380738, 1449532, 1449532, 1449532.
- 4-hydroxyestrone + SAM <=> 4-methoxyestrone + H+ + SAH in the cytosol. MAR02052 (EC 2.1.1.6), encoded by COMT or LRRC51. PMID 9380738, 11559542, 11559542, 11559542, 9380738, 11559542, 9380738, 9380738.
- 4-hydroxyestrone + H+ + H2O2 <=> estrone-3,4-semiquinone + 2 H2O in the cytosol. MAR02076 (EC 1.11.1.7, 1.11.1.8, 1.11.2.2), encoded by MPO or TPO or PRDX6 or EPX or LPO.
- estrone-3,4-semiquinone + O2 => estrone-3,4-quinone + H+ + O2- in the cytosol. MAR02079, no gene assigned. PMID 9380738, 9380738, 9380738.
- 4-hydroxyestrone-2-S-glutathione <=> estrone-3,4-quinone + GSH in the cytosol. MAR02083 (EC 2.5.1.18), encoded by MGST1 or GSTO2 or GSTP1 or MGST2 or GSTZ1 or GSTT2B or GSTM1 or GSTM5 or GSTM3 or MGST3 or GSTO1 or HPGDS or GSTM4 or GSTA4 or GSTA3 or GSTA5 or GSTK1 or GSTM2 or GSTA1 or GSTA2. PMID 9380738, 12119004, 12119004, 12119004, 9380738, 12119004, 9380738, 9380738.
- 2-hydroxyestrone-1-S-glutathione <=> estrone-2,3-quinone + GSH in the cytosol. MAR02068 (EC 2.5.1.18), encoded by MGST1 or GSTO2 or GSTP1 or MGST2 or GSTZ1 or GSTT2B or GSTM1 or GSTM5 or GSTM3 or MGST3 or GSTO1 or HPGDS or GSTM4 or GSTA4 or GSTA3 or GSTA5 or GSTK1 or GSTM2 or GSTA1 or GSTA2. PMID 9380738, 12119004, 12119004, 12119004, 12119004, 9380738, 9380738, 9380738.
- 2-hydroxyestrone-4-S-glutathione <=> estrone-2,3-quinone + GSH in the cytosol. MAR02072 (EC 2.5.1.18), encoded by MGST1 or GSTO2 or GSTP1 or MGST2 or GSTZ1 or GSTT2B or GSTM1 or GSTM5 or GSTM3 or MGST3 or GSTO1 or HPGDS or GSTM4 or GSTA4 or GSTA3 or GSTA5 or GSTK1 or GSTM2 or GSTA1 or GSTA2. PMID 9380738.
- 17beta-estradiol-3,4-quinone + GSH <=> 4-hydroxy-17beta-estradiol-2-S-glutathione in the cytosol. MAR02095 (EC 2.5.1.18), encoded by MGST1 or GSTO2 or GSTP1 or MGST2 or GSTZ1 or GSTT2B or GSTM1 or GSTM5 or GSTM3 or MGST3 or GSTO1 or HPGDS or GSTM4 or GSTA4 or GSTA3 or GSTA5 or GSTK1 or GSTM2 or GSTA1 or GSTA2. PMID 12119004, 9380738, 9380738, 12119004, 9380738, 12119004, 9380738, 12119004.
- 17beta-estradiol-2,3-quinone + GSH <=> 2-hydroxy-17beta-estradiol-4-S-glutathione in the cytosol. MAR02106 (EC 2.5.1.18), encoded by MGST1 or GSTO2 or GSTP1 or MGST2 or GSTZ1 or GSTT2B or GSTM1 or GSTM5 or GSTM3 or MGST3 or GSTO1 or HPGDS or GSTM4 or GSTA4 or GSTA3 or GSTA5 or GSTK1 or GSTM2 or GSTA1 or GSTA2. PMID 9705753.
- 17beta-estradiol-2,3-quinone + GSH <=> 2-hydroxy-17beta-estradiol-1-S-glutathione in the cytosol. MAR02110 (EC 2.5.1.18), encoded by MGST1 or GSTO2 or GSTP1 or MGST2 or GSTZ1 or GSTT2B or GSTM1 or GSTM5 or GSTM3 or MGST3 or GSTO1 or HPGDS or GSTM4 or GSTA4 or GSTA3 or GSTA5 or GSTK1 or GSTM2 or GSTA1 or GSTA2. PMID 9380738.
- estrone + H+ + NADPH + O2 => 16alpha-hydroxyestrone + H2O + NADP+ in the cytosol. MAR02053 (EC 1.14.14.1), encoded by CYP3A43 or CYP2D6 or CYP3A5 or CYP2C18 or CYP2E1 or CYP2J2 or CYP19A1 or CYP1B1 or CYP2C9 or CYP2C8 or CYP1A1 or CYP1A2 or CYP4B1 or CYP2U1 or CYP3A4 or CYP3A7 or CYP2C19 or CYP2S1 or CYP4F11 or CYP4Z1 or CYP4F12 or CYP4X1 or CYP4F8 or CYP2B6 or CYP2F1 or CYP2A13 or CYP2A7 or CYP2A6. PMID 12038704, 10337002.
- estrone + H+ + NADPH + O2 => 2-hydroxyestrone + H2O + NADP+ in the cytosol. MAR02055 (EC 1.14.13.67), encoded by CYP3A4. PMID 9380738, 1449532, 9380738, 1449532, 9380738, 1449532, 9380738, 1449532.
- 2-hydroxyestrone + SAM <=> 2-methoxyestrone + H+ + SAH in the cytosol. S-adenosyl-L-methionine:2-Hydroxyestrone O-methyltransferase (EC 2.1.1.6), encoded by COMT or LRRC51. PMID 11559542, 9380738, 11559542, 9380738, 9380738, 11559542, 11559542, 9380738.
- 2-hydroxy-3-methoxyestrone + H+ + SAH <=> 2-hydroxyestrone + SAM in the cytosol. MAR02060 (EC 2.1.1.6), encoded by COMT or LRRC51. PMID 9380738, 9380738, 11559542, 11559542, 9380738, 9380738, 11559542, 11559542.
- 2-hydroxyestrone + H+ + H2O2 <=> estrone-2,3-semiquinone + 2 H2O in the cytosol. MAR02061 (EC 1.11.1.7, 1.11.1.8, 1.11.2.2), encoded by MPO or TPO or PRDX6 or EPX or LPO.
- estrone-2,3-semiquinone + O2 => estrone-2,3-quinone + H+ + O2- in the cytosol. MAR02064, no gene assigned. PMID 9380738, 9380738, 9380738.
- estradiol-17beta + H+ + NADPH + O2 => 2-hydroxyestradiol-17beta + H2O + NADP+ in the endoplasmic reticulum. MAR02043 (EC 1.14.14.1), encoded by CYP3A43 or CYP2D6 or CYP3A5 or CYP2C18 or CYP2E1 or CYP2J2 or CYP19A1 or CYP1B1 or CYP2C9 or CYP2C8 or CYP1A1 or CYP1A2 or CYP4B1 or CYP2U1 or CYP3A4 or CYP3A7 or CYP2C19 or CYP2S1 or CYP4F11 or CYP4Z1 or CYP4F12 or CYP4X1 or CYP4F8 or CYP2B6 or CYP2F1 or CYP2A13 or CYP2A7 or CYP2A6. PMID 9380738.
- estradiol-17beta + H+ + NADPH + O2 => 4-hydroxy-17beta-estradiol + H2O + NADP+ in the endoplasmic reticulum. MAR02047 (EC 1.14.13.67), encoded by CYP3A4. PMID 1449532, 9380738, 9380738, 1449532, 1449532, 9380738, 9380738, 1449532.
- estrone + H+ + NADPH + O2 => 4-hydroxyestrone + H2O + NADP+ in the lysosome. MAR02050 (EC 1.14.13.67), encoded by CYP3A4. PMID 9380738, 1449532, 9380738, 9380738, 9380738, 1449532, 1449532, 1449532.
- 4-hydroxyestrone + H+ + H2O2 <=> estrone-3,4-semiquinone + 2 H2O in the lysosome. MAR02077 (EC 1.11.1.7, 1.11.1.8, 1.11.2.2), encoded by MPO or TPO or PRDX6 or EPX or LPO.
- estrone + H+ + NADPH + O2 => 4-hydroxyestrone + H2O + NADP+ in the endoplasmic reticulum. MAR02051 (EC 1.14.13.67), encoded by CYP3A4. PMID 9380738, 1449532, 9380738, 9380738, 9380738, 1449532, 1449532, 1449532.
- 4-hydroxyestrone + H+ + H2O2 <=> estrone-3,4-semiquinone + 2 H2O in the endoplasmic reticulum. MAR02078 (EC 1.11.1.7, 1.11.1.8, 1.11.2.2), encoded by MPO or TPO or PRDX6 or EPX or LPO.
- estrone + H+ + NADPH + O2 => 16alpha-hydroxyestrone + H2O + NADP+ in the endoplasmic reticulum. MAR02054 (EC 1.14.14.1), encoded by CYP3A43 or CYP2D6 or CYP3A5 or CYP2C18 or CYP2E1 or CYP2J2 or CYP19A1 or CYP1B1 or CYP2C9 or CYP2C8 or CYP1A1 or CYP1A2 or CYP4B1 or CYP2U1 or CYP3A4 or CYP3A7 or CYP2C19 or CYP2S1 or CYP4F11 or CYP4Z1 or CYP4F12 or CYP4X1 or CYP4F8 or CYP2B6 or CYP2F1 or CYP2A13 or CYP2A7 or CYP2A6. PMID 12038704, 10337002.
- estrone + H+ + NADPH + O2 => 2-hydroxyestrone + H2O + NADP+ in the lysosome. MAR02056 (EC 1.14.13.67), encoded by CYP3A4. PMID 9380738, 1449532, 9380738, 1449532, 9380738, 1449532, 9380738, 1449532.
- 2-hydroxyestrone + H+ + H2O2 <=> estrone-2,3-semiquinone + 2 H2O in the lysosome. MAR02062 (EC 1.11.1.7, 1.11.1.8, 1.11.2.2), encoded by MPO or TPO or PRDX6 or EPX or LPO.
- estrone + H+ + NADPH + O2 => 2-hydroxyestrone + H2O + NADP+ in the endoplasmic reticulum. MAR02057 (EC 1.14.13.67), encoded by CYP3A4. PMID 9380738, 1449532, 9380738, 1449532, 9380738, 1449532, 9380738, 1449532.
- 2-hydroxyestrone + SAM <=> 2-methoxyestrone + H+ + SAH in the endoplasmic reticulum. S-adenosyl-L-methionine:2-Hydroxyestrone O-methyltransferase (EC 2.1.1.6), encoded by COMT or LRRC51. PMID 11559542, 9380738, 11559542, 9380738, 9380738, 11559542, 11559542, 9380738.
- 2-hydroxyestrone + H+ + H2O2 <=> estrone-2,3-semiquinone + 2 H2O in the endoplasmic reticulum. MAR02063 (EC 1.11.1.7, 1.11.1.8, 1.11.2.2), encoded by MPO or TPO or PRDX6 or EPX or LPO.
- 2-hydroxyestrone-1-S-glutathione <=> estrone-2,3-quinone + GSH in the mitochondria. MAR02069 (EC 2.5.1.18), encoded by MGST1 or GSTO2 or GSTP1 or MGST2 or GSTZ1 or GSTT2B or GSTM1 or GSTM5 or GSTM3 or MGST3 or GSTO1 or HPGDS or GSTM4 or GSTA4 or GSTA3 or GSTA5 or GSTK1 or GSTM2 or GSTA1 or GSTA2. PMID 9380738, 12119004, 12119004, 12119004, 12119004, 9380738, 9380738, 9380738.
- 2-hydroxyestrone-4-S-glutathione <=> estrone-2,3-quinone + GSH in the mitochondria. MAR02073 (EC 2.5.1.18), encoded by MGST1 or GSTO2 or GSTP1 or MGST2 or GSTZ1 or GSTT2B or GSTM1 or GSTM5 or GSTM3 or MGST3 or GSTO1 or HPGDS or GSTM4 or GSTA4 or GSTA3 or GSTA5 or GSTK1 or GSTM2 or GSTA1 or GSTA2. PMID 9380738.
- 4-hydroxyestrone-2-S-glutathione <=> estrone-3,4-quinone + GSH in the mitochondria. MAR02084 (EC 2.5.1.18), encoded by MGST1 or GSTO2 or GSTP1 or MGST2 or GSTZ1 or GSTT2B or GSTM1 or GSTM5 or GSTM3 or MGST3 or GSTO1 or HPGDS or GSTM4 or GSTA4 or GSTA3 or GSTA5 or GSTK1 or GSTM2 or GSTA1 or GSTA2. PMID 9380738, 12119004, 12119004, 12119004, 9380738, 12119004, 9380738, 9380738.
- 17beta-estradiol-3,4-quinone + GSH <=> 4-hydroxy-17beta-estradiol-2-S-glutathione in the mitochondria. MAR02096 (EC 2.5.1.18), encoded by MGST1 or GSTO2 or GSTP1 or MGST2 or GSTZ1 or GSTT2B or GSTM1 or GSTM5 or GSTM3 or MGST3 or GSTO1 or HPGDS or GSTM4 or GSTA4 or GSTA3 or GSTA5 or GSTK1 or GSTM2 or GSTA1 or GSTA2. PMID 12119004, 9380738, 9380738, 12119004, 9380738, 12119004, 9380738, 12119004.
- 17beta-estradiol-2,3-quinone + GSH <=> 2-hydroxy-17beta-estradiol-4-S-glutathione in the mitochondria. MAR02107 (EC 2.5.1.18), encoded by MGST1 or GSTO2 or GSTP1 or MGST2 or GSTZ1 or GSTT2B or GSTM1 or GSTM5 or GSTM3 or MGST3 or GSTO1 or HPGDS or GSTM4 or GSTA4 or GSTA3 or GSTA5 or GSTK1 or GSTM2 or GSTA1 or GSTA2. PMID 9705753.
- 17beta-estradiol-2,3-quinone + GSH <=> 2-hydroxy-17beta-estradiol-1-S-glutathione in the mitochondria. MAR02111 (EC 2.5.1.18), encoded by MGST1 or GSTO2 or GSTP1 or MGST2 or GSTZ1 or GSTT2B or GSTM1 or GSTM5 or GSTM3 or MGST3 or GSTO1 or HPGDS or GSTM4 or GSTA4 or GSTA3 or GSTA5 or GSTK1 or GSTM2 or GSTA1 or GSTA2. PMID 9380738.
- 2-hydroxyestrone-1-S-glutathione <=> estrone-2,3-quinone + GSH in the endoplasmic reticulum. MAR02070 (EC 2.5.1.18), encoded by MGST1 or GSTO2 or GSTP1 or MGST2 or GSTZ1 or GSTT2B or GSTM1 or GSTM5 or GSTM3 or MGST3 or GSTO1 or HPGDS or GSTM4 or GSTA4 or GSTA3 or GSTA5 or GSTK1 or GSTM2 or GSTA1 or GSTA2. PMID 9380738, 12119004, 12119004, 12119004, 12119004, 9380738, 9380738, 9380738.
- 2-hydroxyestrone-4-S-glutathione <=> estrone-2,3-quinone + GSH in the endoplasmic reticulum. MAR02074 (EC 2.5.1.18), encoded by MGST1 or GSTO2 or GSTP1 or MGST2 or GSTZ1 or GSTT2B or GSTM1 or GSTM5 or GSTM3 or MGST3 or GSTO1 or HPGDS or GSTM4 or GSTA4 or GSTA3 or GSTA5 or GSTK1 or GSTM2 or GSTA1 or GSTA2. PMID 9380738.
- 4-hydroxyestrone-2-S-glutathione <=> estrone-3,4-quinone + GSH in the endoplasmic reticulum. MAR02085 (EC 2.5.1.18), encoded by MGST1 or GSTO2 or GSTP1 or MGST2 or GSTZ1 or GSTT2B or GSTM1 or GSTM5 or GSTM3 or MGST3 or GSTO1 or HPGDS or GSTM4 or GSTA4 or GSTA3 or GSTA5 or GSTK1 or GSTM2 or GSTA1 or GSTA2. PMID 9380738, 12119004, 12119004, 12119004, 9380738, 12119004, 9380738, 9380738.
- 17beta-estradiol-3,4-quinone + GSH <=> 4-hydroxy-17beta-estradiol-2-S-glutathione in the endoplasmic reticulum. MAR02097 (EC 2.5.1.18), encoded by MGST1 or GSTO2 or GSTP1 or MGST2 or GSTZ1 or GSTT2B or GSTM1 or GSTM5 or GSTM3 or MGST3 or GSTO1 or HPGDS or GSTM4 or GSTA4 or GSTA3 or GSTA5 or GSTK1 or GSTM2 or GSTA1 or GSTA2. PMID 12119004, 9380738, 9380738, 12119004, 9380738, 12119004, 9380738, 12119004.
- 17beta-estradiol-2,3-quinone + GSH <=> 2-hydroxy-17beta-estradiol-4-S-glutathione in the endoplasmic reticulum. MAR02108 (EC 2.5.1.18), encoded by MGST1 or GSTO2 or GSTP1 or MGST2 or GSTZ1 or GSTT2B or GSTM1 or GSTM5 or GSTM3 or MGST3 or GSTO1 or HPGDS or GSTM4 or GSTA4 or GSTA3 or GSTA5 or GSTK1 or GSTM2 or GSTA1 or GSTA2. PMID 9705753.
- 17beta-estradiol-2,3-quinone + GSH <=> 2-hydroxy-17beta-estradiol-1-S-glutathione in the endoplasmic reticulum. MAR02112 (EC 2.5.1.18), encoded by MGST1 or GSTO2 or GSTP1 or MGST2 or GSTZ1 or GSTT2B or GSTM1 or GSTM5 or GSTM3 or MGST3 or GSTO1 or HPGDS or GSTM4 or GSTA4 or GSTA3 or GSTA5 or GSTK1 or GSTM2 or GSTA1 or GSTA2. PMID 9380738.
- 2-hydroxyestrone-1-S-glutathione <=> estrone-2,3-quinone + GSH in the peroxisome. MAR02071 (EC 2.5.1.18), encoded by MGST1 or GSTO2 or GSTP1 or MGST2 or GSTZ1 or GSTT2B or GSTM1 or GSTM5 or GSTM3 or MGST3 or GSTO1 or HPGDS or GSTM4 or GSTA4 or GSTA3 or GSTA5 or GSTK1 or GSTM2 or GSTA1 or GSTA2. PMID 9380738, 12119004, 12119004, 12119004, 12119004, 9380738, 9380738, 9380738.
- 2-hydroxyestrone-4-S-glutathione <=> estrone-2,3-quinone + GSH in the peroxisome. MAR02075 (EC 2.5.1.18), encoded by MGST1 or GSTO2 or GSTP1 or MGST2 or GSTZ1 or GSTT2B or GSTM1 or GSTM5 or GSTM3 or MGST3 or GSTO1 or HPGDS or GSTM4 or GSTA4 or GSTA3 or GSTA5 or GSTK1 or GSTM2 or GSTA1 or GSTA2. PMID 9380738.
- 4-hydroxyestrone-2-S-glutathione <=> estrone-3,4-quinone + GSH in the peroxisome. MAR02086 (EC 2.5.1.18), encoded by MGST1 or GSTO2 or GSTP1 or MGST2 or GSTZ1 or GSTT2B or GSTM1 or GSTM5 or GSTM3 or MGST3 or GSTO1 or HPGDS or GSTM4 or GSTA4 or GSTA3 or GSTA5 or GSTK1 or GSTM2 or GSTA1 or GSTA2. PMID 9380738, 12119004, 12119004, 12119004, 9380738, 12119004, 9380738, 9380738.
- 17beta-estradiol-3,4-quinone + GSH <=> 4-hydroxy-17beta-estradiol-2-S-glutathione in the peroxisome. MAR02098 (EC 2.5.1.18), encoded by MGST1 or GSTO2 or GSTP1 or MGST2 or GSTZ1 or GSTT2B or GSTM1 or GSTM5 or GSTM3 or MGST3 or GSTO1 or HPGDS or GSTM4 or GSTA4 or GSTA3 or GSTA5 or GSTK1 or GSTM2 or GSTA1 or GSTA2. PMID 12119004, 9380738, 9380738, 12119004, 9380738, 12119004, 9380738, 12119004.
- 17beta-estradiol-2,3-quinone + GSH <=> 2-hydroxy-17beta-estradiol-4-S-glutathione in the peroxisome. MAR02109 (EC 2.5.1.18), encoded by MGST1 or GSTO2 or GSTP1 or MGST2 or GSTZ1 or GSTT2B or GSTM1 or GSTM5 or GSTM3 or MGST3 or GSTO1 or HPGDS or GSTM4 or GSTA4 or GSTA3 or GSTA5 or GSTK1 or GSTM2 or GSTA1 or GSTA2. PMID 9705753.
- 17beta-estradiol-2,3-quinone + GSH <=> 2-hydroxy-17beta-estradiol-1-S-glutathione in the peroxisome. MAR02113 (EC 2.5.1.18), encoded by MGST1 or GSTO2 or GSTP1 or MGST2 or GSTZ1 or GSTT2B or GSTM1 or GSTM5 or GSTM3 or MGST3 or GSTO1 or HPGDS or GSTM4 or GSTA4 or GSTA3 or GSTA5 or GSTK1 or GSTM2 or GSTA1 or GSTA2. PMID 9380738.
- 17beta-estradiol-3,4-semiquinone + 2 H2O <=> 4-hydroxy-17beta-estradiol + H2O2 in the lysosome. MAR02089 (EC 1.11.1.7, 1.11.1.8, 1.11.2.2), encoded by MPO or TPO or PRDX6 or EPX or LPO.
- 17beta-estradiol-3,4-semiquinone + O2 => 17beta-estradiol-3,4-quinone + O2- in the cytosol. MAR02091, no gene assigned. PMID 9380738, 9380738, 9380738.
- 17beta-estradiol-2,3-semiquinone + 2 H2O <=> 2-hydroxyestradiol-17beta + H+ + H2O2 in the lysosome. MAR02100 (EC 1.11.1.7, 1.11.1.8, 1.11.2.2), encoded by MPO or TPO or PRDX6 or EPX or LPO.
- 17beta-estradiol-2,3-semiquinone + O2 => 17beta-estradiol-2,3-quinone + H+ + O2- in the cytosol. MAR02102, no gene assigned. PMID 9380738, 9380738, 9380738.

Subsystem: Estrogen metabolism